sucrose degradation IV (sucrose phosphorylase) in an organism or community that the file does not name
Subsystem of MGYG000318321.gff (ParkinsonLab/ChickenGIT_modeling), a genome-scale metabolic model of an organism or community that the file does not name. It holds 9 reactions and 2 genes.

- Glucose-1-phosphate <=> D-glucose-6-phosphate in the cytosol. alpha-D-Glucose 1-phosphate 1,6-phosphomutase (EC 5.4.2.2, 2.7.5.1), encoded by MGYG000318321_4_19419_20987.
- D-glucose-6-phosphate <=> D-fructose-6-phosphate in the cytosol. D-glucose-6-phosphate aldose-ketose-isomerase (EC 5.3.1.9), encoded by MGYG000318321_31_9973_11334.
- beta-D-Glucose 6-phosphate <=> D-fructose-6-phosphate in the cytosol. beta-D-Glucose 6-phosphate ketol-isomerase (EC 5.3.1.9), encoded by MGYG000318321_31_9973_11334.
- D-glucose-6-phosphate <=> beta-D-Glucose 6-phosphate in the cytosol. alpha-D-Glucose 6-phosphate ketol-isomerase (EC 5.3.1.9), encoded by MGYG000318321_31_9973_11334.
- Glucose-1-phosphate <=> beta-D-Glucose 6-phosphate in the cytosol. alpha-D-glucose 1,6-phosphomutase (EC 5.4.2.2, 2.7.5.1), encoded by MGYG000318321_4_19419_20987.
- Ribose 1-phosphate <=> ribose-5-phosphate in the cytosol. D-Ribose 1,5-phosphomutase (EC 5.4.2.2, 2.7.5.1), encoded by MGYG000318321_4_19419_20987.
- alpha-D-Hexose 1-phosphate <=> alpha-D-Hexose 6-phosphate in the cytosol. alpha-D-Hexose 1-phosphate 1,6-phosphomutase (EC 5.4.2.2, 2.7.5.1), encoded by MGYG000318321_4_19419_20987.
- Ribose 1-phosphate <=> alpha-D-Ribose 5-phosphate in the cytosol. D-Ribose 1,5-phosphomutase (EC 5.4.2.2, 2.7.5.1), encoded by MGYG000318321_4_19419_20987.
- 6-O-phosphonato-alpha-D-glucopyranose <=> 6-O-phosphonato-beta-D-fructofuranose in the cytosol. alpha-D-Glucose 6-phosphate ketol-isomerase (EC 5.3.1.9), encoded by MGYG000318321_31_9973_11334.

Genes: MGYG000318321_31_9973_11334, MGYG000318321_4_19419_20987